2-Oxocarboxylic acid metabolism - Citrobacter werkmanii
KEGG pathway cwe01210
Organism: Citrobacter werkmanii (Prokaryotes > Bacteria > Enterobacteria > Citrobacter)
Projected from a reference pathway through KEGG orthologs, so not all of it need apply to this organism.
Class: Pathway map

[Valine/isoleucine biosynthesis, pyruvate => valine / 2-oxobutanoate => isoleucine (module M00019, complete in this genome)]
Step 1: Pyruvate => (S)-2-Acetolactate. (S)-2-Acetolactate + CO2 <=> 2 Pyruvate (R00226, EC 2.2.1.6). Catalysed by acetolactate synthase I/II/III large subunit: CO701_18020, CO701_21895, ilvB (CO701_22280); acetolactate synthase I/III small subunit: CO701_18015, CO701_22285; acetolactate synthase II small subunit: CO701_21890.
Step 2: (S)-2-Acetolactate <=> 3-Hydroxy-3-methyl-2-oxobutanoic acid (R05071, EC 1.1.1.86). Catalysed by ketol-acid reductoisomerase: CO701_21865.
Step 3: 3-Hydroxy-3-methyl-2-oxobutanoic acid => (R)-2,3-Dihydroxy-3-methylbutanoate. (R)-2,3-Dihydroxy-3-methylbutanoate + NADP+ <=> 3-Hydroxy-3-methyl-2-oxobutanoic acid + NADPH + H+ (R04440, EC 1.1.1.86). Catalysed by ketol-acid reductoisomerase: CO701_21865.
- Alternative to steps 2-3: (S)-2-Acetolactate => (R)-2,3-Dihydroxy-3-methylbutanoate. (R)-2,3-Dihydroxy-3-methylbutanoate + NADP+ <=> (S)-2-Acetolactate + NADPH + H+ (R04439, EC 1.1.1.86). Catalysed by ketol-acid reductoisomerase: CO701_21865.
Step 4: (R)-2,3-Dihydroxy-3-methylbutanoate => 3-Methyl-2-oxobutanoic acid. (R)-2,3-Dihydroxy-3-methylbutanoate <=> 3-Methyl-2-oxobutanoic acid + H2O (R04441, EC 4.2.1.9). Catalysed by dihydroxy-acid dehydratase: CO701_21880.
Step 5: 3-Methyl-2-oxobutanoic acid <=> L-Valine. L-Valine + 2-Oxoglutarate <=> 3-Methyl-2-oxobutanoic acid + L-Glutamate (R01214, EC 2.6.1.42). Catalysed by branched-chain amino acid aminotransferase: CO701_21885.
Step 6: New starting compound: 2-Oxobutanoate => (S)-2-Aceto-2-hydroxybutanoate. Pyruvate + 2-Oxobutanoate <=> (S)-2-Aceto-2-hydroxybutanoate + CO2 (R08648, EC 2.2.1.6). Catalysed by acetolactate synthase I/II/III large subunit: CO701_18020, CO701_21895, ilvB; acetolactate synthase I/III small subunit: CO701_18015, CO701_22285; acetolactate synthase II small subunit: CO701_21890.
Step 7: (S)-2-Aceto-2-hydroxybutanoate <=> (R)-3-Hydroxy-3-methyl-2-oxopentanoate (R05069, EC 1.1.1.86). Catalysed by ketol-acid reductoisomerase: CO701_21865.
Step 8: (R)-3-Hydroxy-3-methyl-2-oxopentanoate => (R)-2,3-Dihydroxy-3-methylpentanoate. (R)-2,3-Dihydroxy-3-methylpentanoate + NADP+ <=> (R)-3-Hydroxy-3-methyl-2-oxopentanoate + NADPH + H+ (R05068, EC 1.1.1.86). Catalysed by ketol-acid reductoisomerase: CO701_21865.
Step 9: (R)-2,3-Dihydroxy-3-methylpentanoate => (S)-3-Methyl-2-oxopentanoic acid. (R)-2,3-Dihydroxy-3-methylpentanoate <=> (S)-3-Methyl-2-oxopentanoic acid + H2O (R05070, EC 4.2.1.9). Catalysed by dihydroxy-acid dehydratase: CO701_21880.
Step 10: (S)-3-Methyl-2-oxopentanoic acid <=> L-Isoleucine. L-Isoleucine + 2-Oxoglutarate <=> (S)-3-Methyl-2-oxopentanoic acid + L-Glutamate (R02199, EC 2.6.1.42). Catalysed by branched-chain amino acid aminotransferase: CO701_21885.

[Citrate cycle, first carbon oxidation, oxaloacetate => 2-oxoglutarate (module M00010, complete in this genome)]
Step 1: Oxaloacetate + Acetyl-CoA => Citrate. Citrate + CoA <=> Acetyl-CoA + H2O + Oxaloacetate (R00351, EC 2.3.3.1, 2.3.3.5). Catalysed by citrate synthase: gltA (CO701_15265); 2-methylcitrate synthase: CO701_17070.
Step 2: Citrate => Isocitrate. Citrate <=> cis-Aconitate + H2O (R01325, EC 4.2.1.3). Catalysed by aconitate hydratase: acnA (CO701_09040); aconitate hydratase 2 / 2-methylisocitrate dehydratase: acnB (CO701_17805). Then: Isocitrate <=> cis-Aconitate + H2O (R01900, EC 4.2.1.3). Catalysed by aconitate hydratase: acnA; aconitate hydratase 2 / 2-methylisocitrate dehydratase: acnB. Alternatively: Citrate <=> Isocitrate (R01324, EC 4.2.1.3). Catalysed by aconitate hydratase: acnA; aconitate hydratase 2 / 2-methylisocitrate dehydratase: acnB.
Step 3: Isocitrate => 2-Oxoglutarate. Isocitrate + NADP+ <=> Oxalosuccinate + NADPH + H+ (R01899, EC 1.1.1.42). Catalysed by isocitrate dehydrogenase: CO701_12485. Then: Oxalosuccinate <=> 2-Oxoglutarate + CO2 (R00268, EC 1.1.1.42). Catalysed by isocitrate dehydrogenase: CO701_12485. Alternatively: Isocitrate + NADP+ <=> 2-Oxoglutarate + CO2 + NADPH + H+ (R00267, EC 1.1.1.42). Catalysed by isocitrate dehydrogenase: CO701_12485.

[Ornithine biosynthesis, glutamate => ornithine (module M00028, complete in this genome)]
Step 1: L-Glutamate => N-Acetyl-L-glutamate. Acetyl-CoA + L-Glutamate <=> CoA + N-Acetyl-L-glutamate (R00259, EC 2.3.1.1). Catalysed by amino-acid N-acetyltransferase: CO701_03245.
Step 2: N-Acetyl-L-glutamate => N-Acetyl-L-glutamate 5-phosphate. ATP + N-Acetyl-L-glutamate <=> ADP + N-Acetyl-L-glutamate 5-phosphate (R02649, EC 2.7.2.8). Catalysed by acetylglutamate kinase: argB (CO701_20910).
Step 3: N-Acetyl-L-glutamate 5-phosphate => N-Acetyl-L-glutamate 5-semialdehyde. N-Acetyl-L-glutamate 5-semialdehyde + Orthophosphate + NADP+ <=> N-Acetyl-L-glutamate 5-phosphate + NADPH + H+ (R03443, EC 1.2.1.38). Catalysed by N-acetyl-gamma-glutamyl-phosphate reductase: CO701_20915.
Step 4: N-Acetyl-L-glutamate 5-semialdehyde => N-Acetylornithine. N-Acetylornithine + 2-Oxoglutarate <=> N-Acetyl-L-glutamate 5-semialdehyde + L-Glutamate (R02283, EC 2.6.1.11). Catalysed by acetylornithine/N-succinyldiaminopimelate aminotransferase: CO701_23905.
Step 5: N-Acetylornithine => L-Ornithine. N-Acetylornithine + H2O <=> Acetate + L-Ornithine (R00669, EC 3.5.1.16). Catalysed by acetylornithine deacetylase: CO701_20920.

[Leucine biosynthesis, 2-oxoisovalerate => 2-oxoisocaproate (module M00432, complete in this genome)]
Step 1: 3-Methyl-2-oxobutanoic acid + Acetyl-CoA => alpha-Isopropylmalate. alpha-Isopropylmalate + CoA <=> Acetyl-CoA + 3-Methyl-2-oxobutanoic acid + H2O (R01213, EC 2.3.3.13). Catalysed by 2-isopropylmalate synthase: CO701_18030.
Step 2: alpha-Isopropylmalate => (2R,3S)-3-Isopropylmalate. alpha-Isopropylmalate <=> 2-Isopropylmaleate + H2O (R03968, EC 4.2.1.33). Catalysed by 3-isopropylmalate/(R)-2-methylmalate dehydratase large subunit: leuC (CO701_18040); 3-isopropylmalate/(R)-2-methylmalate dehydratase small subunit: leuD (CO701_18045). Then: (2R,3S)-3-Isopropylmalate <=> 2-Isopropylmaleate + H2O (R04001, EC 4.2.1.33). Catalysed by 3-isopropylmalate/(R)-2-methylmalate dehydratase large subunit: leuC; 3-isopropylmalate/(R)-2-methylmalate dehydratase small subunit: leuD.
Step 3: (2R,3S)-3-Isopropylmalate => 4-Methyl-2-oxopentanoate. (2R,3S)-3-Isopropylmalate + NAD+ <=> (2S)-2-Isopropyl-3-oxosuccinate + NADH + H+ (R04426, EC 1.1.1.85). Catalysed by 3-isopropylmalate dehydrogenase: leuB (CO701_18035). Then: 4-Methyl-2-oxopentanoate + CO2 <=> (2S)-2-Isopropyl-3-oxosuccinate (R01652). Non-enzymatic.

[Pyruvate oxidation, pyruvate => acetyl-CoA (module M00307, complete in this genome)]
Step 1: Pyruvate + Thiamin diphosphate => 2-(alpha-Hydroxyethyl)thiamine diphosphate. Pyruvate + Thiamin diphosphate <=> 2-(alpha-Hydroxyethyl)thiamine diphosphate + CO2 (R00014, EC 1.2.4.1, 2.2.1.6). Catalysed by pyruvate dehydrogenase E1 component: aceE (CO701_17835); acetolactate synthase I/II/III large subunit: CO701_18020, CO701_21895, ilvB; acetolactate synthase I/III small subunit: CO701_18015, CO701_22285; acetolactate synthase II small subunit: CO701_21890.
Step 2: 2-(alpha-Hydroxyethyl)thiamine diphosphate + Enzyme N6-(lipoyl)lysine <=> [Dihydrolipoyllysine-residue acetyltransferase] S-acetyldihydrolipoyllysine + Thiamin diphosphate (R03270, EC 1.2.4.1). Catalysed by pyruvate dehydrogenase E1 component: aceE.
Step 3: [Dihydrolipoyllysine-residue acetyltransferase] S-acetyldihydrolipoyllysine => Acetyl-CoA + Enzyme N6-(dihydrolipoyl)lysine. Acetyl-CoA + Enzyme N6-(dihydrolipoyl)lysine <=> CoA + [Dihydrolipoyllysine-residue acetyltransferase] S-acetyldihydrolipoyllysine (R02569, EC 2.3.1.12). Catalysed by pyruvate dehydrogenase E2 component (dihydrolipoyllysine-residue acetyltransferase): aceF (CO701_17830).
- Alternative to steps 1-3: Pyruvate => Acetyl-CoA. Pyruvate + CoA + NAD+ <=> Acetyl-CoA + CO2 + NADH + H+ (R00209, EC 1.2.1.104). Catalysed by pyruvate dehydrogenase E1 component: aceE; dihydrolipoyl dehydrogenase: lpdA (CO701_17825); pyruvate dehydrogenase E2 component (dihydrolipoyllysine-residue acetyltransferase): aceF. Alternatively: 2 Reduced ferredoxin + Acetyl-CoA + CO2 + 2 H+ <=> 2 Oxidized ferredoxin + Pyruvate + CoA (R01196, EC 1.2.7.1). Catalysed by pyruvate-ferredoxin/flavodoxin oxidoreductase: nifJ (CO701_09670). Alternatively: Pyruvate + CoA + Oxidized flavodoxin <=> Acetyl-CoA + CO2 + Reduced flavodoxin (R10866, EC 1.2.8.1). Catalysed by pyruvate-ferredoxin/flavodoxin oxidoreductase: nifJ.
Step 4: Enzyme N6-(dihydrolipoyl)lysine => Enzyme N6-(lipoyl)lysine. Enzyme N6-(dihydrolipoyl)lysine + NAD+ <=> Enzyme N6-(lipoyl)lysine + NADH + H+ (R07618, EC 1.8.1.4). Catalysed by dihydrolipoyl dehydrogenase: lpdA.

[Isoleucine biosynthesis, pyruvate => 2-oxobutanoate (module M00535, partly present)]
Step 1: Pyruvate => (R)-2-Methylmalate. Reaction R07399. No gene is listed for this step.
Step 2: (R)-2-Methylmalate => 2-Methylmaleate. (R)-2-Methylmalate <=> 2-Methylmaleate + H2O (R03896, EC 4.2.1.35). Catalysed by 3-isopropylmalate/(R)-2-methylmalate dehydratase large subunit: leuC; 3-isopropylmalate/(R)-2-methylmalate dehydratase small subunit: leuD.
Step 3: 2-Methylmaleate => D-erythro-3-Methylmalate. 2-Methylmaleate + H2O <=> D-erythro-3-Methylmalate (R03898, EC 4.2.1.35). Catalysed by 3-isopropylmalate/(R)-2-methylmalate dehydratase large subunit: leuC; 3-isopropylmalate/(R)-2-methylmalate dehydratase small subunit: leuD.
Step 4: D-erythro-3-Methylmalate => 2-Oxobutanoate. 2-Oxobutanoate + CO2 + NADH + H+ <=> D-erythro-3-Methylmalate + NAD+ (R00994, EC 1.1.1.85). Catalysed by 3-isopropylmalate dehydrogenase: leuB.

[Further reactions]
- L-Aspartate => 4-Phospho-L-aspartate. ATP + L-Aspartate <=> ADP + 4-Phospho-L-aspartate (R00480, EC 2.7.2.4). Catalysed by aspartate kinase: CO701_20505.
- 4-Phospho-L-aspartate => L-Aspartate 4-semialdehyde. L-Aspartate 4-semialdehyde + Orthophosphate + NADP+ <=> 4-Phospho-L-aspartate + NADPH + H+ (R02291, EC 1.2.1.11). Catalysed by aspartate-semialdehyde dehydrogenase: asd (CO701_23615).
- 2-Oxoglutarate <=> L-Glutamate. L-Alanine + 2-Oxoglutarate <=> Pyruvate + L-Glutamate (R00258, EC 2.6.1.2). Catalysed by alanine-synthesizing transaminase: CO701_06465.
- Links 2-Oxoglutarate + L-Phenylalanine and L-Glutamate + Phenylpyruvate. L-Phenylalanine + 2-Oxoglutarate <=> Phenylpyruvate + L-Glutamate (R00694, EC 2.6.1.1). Catalysed by aspartate aminotransferase: CO701_14215.
- Links 2-Oxoglutarate + L-Tyrosine and L-Glutamate + 3-(4-Hydroxyphenyl)pyruvate. L-Tyrosine + 2-Oxoglutarate <=> 3-(4-Hydroxyphenyl)pyruvate + L-Glutamate (R00734, EC 2.6.1.1). Catalysed by aspartate aminotransferase: CO701_14215.
- 2-Oxoglutarate => Succinyl-CoA. 2-Oxoglutarate + CoA + NAD+ <=> Succinyl-CoA + CO2 + NADH + H+ (R08549, EC 1.2.1.105). Catalysed by 2-oxoglutarate dehydrogenase E1 component: CO701_15230; dihydrolipoyl dehydrogenase: lpdA; 2-oxoglutarate dehydrogenase E2 component (dihydrolipoamide succinyltransferase): CO701_15225.
- 2-Oxoadipate => Glutaryl-CoA. 2-Oxoadipate + CoA + NAD+ <=> Glutaryl-CoA + CO2 + NADH + H+ (R01933, EC 1.2.1.-). Catalysed by dihydrolipoyl dehydrogenase: lpdA; 2-oxoglutarate dehydrogenase E2 component (dihydrolipoamide succinyltransferase): CO701_15225.
- 3-Methyl-2-oxobutanoic acid => 2-Methylpropanoyl-CoA. 3-Methyl-2-oxobutanoic acid + CoA + NAD+ <=> 2-Methylpropanoyl-CoA + CO2 + NADH + H+ (R01210, EC 1.2.1.25). Catalysed by dihydrolipoyl dehydrogenase: lpdA.
- 2-Oxobutanoate <=> (S)-2-Aminobutanoate. (S)-2-Aminobutanoate + 2-Oxoglutarate <=> 2-Oxobutanoate + L-Glutamate (R10991, EC 2.6.1.42). Catalysed by branched-chain amino acid aminotransferase: CO701_21885.
- (S)-3-Methyl-2-oxopentanoic acid => (S)-2-Methylbutanoyl-CoA. (S)-3-Methyl-2-oxopentanoic acid + CoA + NAD+ <=> (S)-2-Methylbutanoyl-CoA + CO2 + NADH + H+ (R03171, EC 1.2.1.25). Catalysed by dihydrolipoyl dehydrogenase: lpdA.
- Oxaloacetate <=> L-Aspartate. L-Aspartate + 2-Oxoglutarate <=> Oxaloacetate + L-Glutamate (R00355, EC 2.6.1.1). Catalysed by aspartate aminotransferase: CO701_14215.
- alpha-Isopropylmalate => (2R,3S)-3-Isopropylmalate. (2R,3S)-3-Isopropylmalate <=> alpha-Isopropylmalate (R10170, EC 4.2.1.33). Catalysed by 3-isopropylmalate/(R)-2-methylmalate dehydratase large subunit: leuC; 3-isopropylmalate/(R)-2-methylmalate dehydratase small subunit: leuD.
- (2R,3S)-3-Isopropylmalate => 4-Methyl-2-oxopentanoate. (2R,3S)-3-Isopropylmalate + NAD+ <=> 4-Methyl-2-oxopentanoate + CO2 + NADH + H+ (R10052, EC 1.1.1.85). Catalysed by 3-isopropylmalate dehydrogenase: leuB.
- 4-Methyl-2-oxopentanoate <=> L-Leucine. L-Leucine + 2-Oxoglutarate <=> 4-Methyl-2-oxopentanoate + L-Glutamate (R01090, EC 2.6.1.42). Catalysed by branched-chain amino acid aminotransferase: CO701_21885.
- 4-Methyl-2-oxopentanoate => 3-Methylbutanoyl-CoA. 4-Methyl-2-oxopentanoate + CoA + NAD+ <=> 3-Methylbutanoyl-CoA + CO2 + NADH + H+ (R01651, EC 1.2.1.25). Catalysed by dihydrolipoyl dehydrogenase: lpdA.
- 2-(2'-Methylthio)ethylmalic acid <=> 3-(2'-Methylthio)ethylmalic acid (R08620, EC 4.2.1.170). Catalysed by 3-isopropylmalate/(R)-2-methylmalate dehydratase large subunit: leuC.
- Links 2-Oxo-5-methylthiopentanoic acid and Homomethionine. 2-Oxo-5-methylthiopentanoic acid + L-Amino acid <=> Homomethionine + 2-Oxo acid (R08622, EC 2.6.1.-). Catalysed by branched-chain amino acid aminotransferase: CO701_21885.
- 2-(3'-Methylthio)propylmalic acid <=> 3-(3'-Methylthio)propylmalic acid (R08624, EC 4.2.1.170). Catalysed by 3-isopropylmalate/(R)-2-methylmalate dehydratase large subunit: leuC.
- Links 2-Oxo-6-methylthiohexanoic acid and Dihomomethionine. 2-Oxo-6-methylthiohexanoic acid + L-Amino acid <=> Dihomomethionine + 2-Oxo acid (R08626, EC 2.6.1.-). Catalysed by branched-chain amino acid aminotransferase: CO701_21885.
- 2-(4'-Methylthio)butylmalic acid <=> 3-(4'-Methylthio)butylmalic acid (R08628, EC 4.2.1.170). Catalysed by 3-isopropylmalate/(R)-2-methylmalate dehydratase large subunit: leuC.
- 2-(5'-Methylthio)pentylmalic acid <=> 3-(5'-Methylthio)pentylmalic acid (R08634, EC 4.2.1.170). Catalysed by 3-isopropylmalate/(R)-2-methylmalate dehydratase large subunit: leuC.
- 2-(6'-Methylthio)hexylmalic acid <=> 3-(6'-Methylthio)hexylmalic acid (R08641, EC 4.2.1.170). Catalysed by 3-isopropylmalate/(R)-2-methylmalate dehydratase large subunit: leuC.
- 2-(7'-Methylthio)heptylmalic acid <=> 3-(7'-Methylthio)heptylmalic acid (R08645, EC 4.2.1.170). Catalysed by 3-isopropylmalate/(R)-2-methylmalate dehydratase large subunit: leuC.

[Modules complete in this genome]
- Valine/isoleucine biosynthesis, pyruvate => valine / 2-oxobutanoate => isoleucine (M00019)
- Ornithine biosynthesis, glutamate => ornithine (M00028)
- Citrate cycle, first carbon oxidation, oxaloacetate => 2-oxoglutarate (M00010)
- Citrate cycle, second carbon oxidation, 2-oxoglutarate => oxaloacetate (M00011)
- Leucine biosynthesis, 2-oxoisovalerate => 2-oxoisocaproate (M00432)
- Pyruvate oxidation, pyruvate => acetyl-CoA (M00307)
